Reactions with no subsystem in an organism or community that the file does not name
Subsystem of EromaleaeSJ2008 (maureencarey/paradigm), a genome-scale metabolic model of an organism or community that the file does not name. It holds 66 reactions and 21 genes.

1. Glutaredoxin reductase, EC 1.8.4.2
   Glutaredoxin (oxidized) + 2 Reduced glutathione → Glutaredoxin (reduced) + Oxidized glutathione  (cytosol)
   Genes: EROM_051450-t26_1-p1

2. 4-Methyl-2-oxopentanoate:lipoamide oxidoreductase(decarboxylating and acceptor-2-methylpropanoylating), EC 1.2.4.4
   4-Methyl-2-oxopentanoate + H+ + Lipoamide → S-(3-Methylbutanoyl)-dihydrolipoamide + CO2  (cytosol)
   Genes: EROM_041150-t26_1-p1

3. Murein L,D-endopeptidase (murein5px3p) (periplasm)
   H2O + Two disacharide linked murein units, pentapeptide corsslinked tripeptide (A2pm->A2pm) (middle of chain) → Two linked disacharide pentapeptide and tripeptide murein units (uncrosslinked, middle of chain)  (extracellular space)
   Genes: EROM_060680-t26_1-p1

4. Inorganic diphosphatase
   H2O + Diphosphate → 2 Phosphate  (cytosol)
   Genes: EROM_100220-t26_1-p1

5. Inorganic pyrophosphatase
   H2O + Diphosphate → 2 Phosphate  (cytosol)
   Genes: EROM_100220-t26_1-p1

6. Fructose-bisphosphate aldolase
   Beta-D-Fructose 1,6-bisphosphate → Dihydroxyacetone phosphate + Glyceraldehyde 3-phosphate  (cytosol)
   Genes: EROM_010030-t26_1-p1

7. Sedoheptulose 1,7-bisphosphate D-glyceraldehyde-3-phosphate-lyase
   Dihydroxyacetone phosphate + D-Erythrose 4-phosphate → Sedoheptulose 1,7-bisphosphate  (cytosol)
   Genes: EROM_010030-t26_1-p1

8. Pyruvate dehydrogenase (lipoamide), chloroplast irreversible
   2-(alpha-Hydroxyethyl)thiamine diphosphate + Lipoamide → S-Acetyldihydrolipoamide + Thiamine diphosphate  (cytosol)
   Genes: EROM_041150-t26_1-p1 and EROM_091460-t26_1-p1

9. 3-methyl-2-oxobutanoate dehydrogenase, 4-Methyl-2-oxopentanoate transforming
   4-Methyl-2-oxopentanoate + H+ + Thiamine diphosphate → 3-Methyl-1-hydroxybutyl-ThPP + CO2  (cytosol)
   Genes: EROM_041150-t26_1-p1

10. 3-methyl-2-oxobutanoate dehydrogenase, 3-Methyl-1-hydroxybutyl-ThPP transforming
   3-Methyl-1-hydroxybutyl-ThPP + Lipoamide → S-(3-Methylbutanoyl)-dihydrolipoamide + Thiamine diphosphate  (cytosol)
   Genes: EROM_041150-t26_1-p1

11. 3-methyl-2-oxobutanoate dehydrogenase
   3-Methyl-2-oxobutanoate + H+ + Thiamine diphosphate → 2-Methyl-1-hydroxypropyl-ThPP + CO2  (cytosol)
   Genes: EROM_041150-t26_1-p1

12. 3-methyl-2-oxobutanoate dehydrogenase, 2-Methyl-1-hydroxypropyl-ThPP transforming
   2-Methyl-1-hydroxypropyl-ThPP + Lipoamide → S-(2-Methylpropanoyl)-dihydrolipoamide + Thiamine diphosphate  (cytosol)
   Genes: EROM_041150-t26_1-p1

13. 3-methyl-2-oxobutanoate dehydrogenase, 3-Methyl-2-oxopentanoate transforming
   (S)-3-Methyl-2-oxopentanoate + H+ + Thiamine diphosphate → 2-Methyl-1-hydroxybutyl-ThPP + CO2  (cytosol)
   Genes: EROM_041150-t26_1-p1

14. 3-methyl-2-oxobutanoate dehydrogenase, 2-Methyl-1-hydroxybutyl-ThPP transforming
   2-Methyl-1-hydroxybutyl-ThPP + Lipoamide → S-(2-Methylbutanoyl)-dihydrolipoamide + Thiamine diphosphate  (cytosol)
   Genes: EROM_041150-t26_1-p1

15. Pyruvate dehydrogenase (lipoamide), mitochondrial irreversible
   2-(alpha-Hydroxyethyl)thiamine diphosphate + Lipoamide → S-Acetyldihydrolipoamide + Thiamine diphosphate  (cytosol)
   Genes: (EROM_041150-t26_1-p1 and EROM_091460-t26_1-p1) or EROM_041150-t26_1-p1

16. Fatty acid oxidation
   6 Coenzyme A + 6 H2O + 6 Nicotinamide adenine dinucleotide + Nicotinamide adenine dinucleotide phosphate - reduced + 6 O2 + Tetradecenoyl-CoA (n-C14:1CoA) → 7 Acetyl-CoA + 6 Hydrogen peroxide + 5 H+ + 6 Nicotinamide adenine dinucleotide - reduced + Nicotinamide adenine dinucleotide phosphate  (cytosol)
   Genes: EROM_060890-t26_1-p1

17. Acetyl-CoA:retinol O-acyltransferase
   Acetyl-CoA + All-trans-Retinol → Coenzyme A + All-trans-Retinyl acetate  (cytosol)
   Genes: EROM_100180-t26_1-p1

18. Acetyl-CoA:glycine C-acetyltransferase
   Acetyl-CoA + Glycine → L-2-Amino-3-oxobutanoate + Coenzyme A + H+  (cytosol)
   Genes: EROM_020770-t26_1-p1

19. Fatty acid oxidation
   7 Coenzyme A + 7 H2O + Hexadecenoyl-CoA (n-C16:1CoA) + 7 Nicotinamide adenine dinucleotide + 6 O2 → 8 Acetyl-CoA + 6 Hydrogen peroxide + 7 H+ + 7 Nicotinamide adenine dinucleotide - reduced  (cytosol)
   Genes: EROM_060890-t26_1-p1

20. Fatty acid oxidation
   8 Coenzyme A + 8 H2O + 8 Nicotinamide adenine dinucleotide + Nicotinamide adenine dinucleotide phosphate - reduced + 8 O2 + Octadecenoyl-CoA (n-C18:1CoA) → 9 Acetyl-CoA + 8 Hydrogen peroxide + 7 H+ + 8 Nicotinamide adenine dinucleotide - reduced + Nicotinamide adenine dinucleotide phosphate  (cytosol)
   Genes: EROM_060890-t26_1-p1

21. Glycolipid 1 2 alpha D mannosyltransferase  Golgi apparatus
   GDP-D-mannose + alpha D mannosyl 2 beta D mannosyl diacetylchitobiosyldiphosphodolichol → GDP + H+ + alpha D mannosyl 3 beta D mannosyl diacetylchitodiphosphodolichol  (cytosol)
   Genes: EROM_041110-t26_1-p1

22. Glycolipid 1 2 alpha D mannosyltransferase  Golgi apparatus
   GDP-D-mannose + alpha D mannosyl 3 beta D mannosyl diacetylchitodiphosphodolichol → GDP + H+ + alpha D Mannosyl 4 beta D mannosyl diacetylchitobiosyldiphosphodolichol  (cytosol)
   Genes: EROM_041110-t26_1-p1

23. Fatty acid oxidation
   8 Coenzyme A + 8 H2O + 8 Nicotinamide adenine dinucleotide + 7 O2 + Octadecenoyl-CoA (n-C18:1CoA) → 9 Acetyl-CoA + 7 Hydrogen peroxide + 8 H+ + 8 Nicotinamide adenine dinucleotide - reduced  (cytosol)
   Genes: EROM_060890-t26_1-p1

24. Fatty acid oxidation
   8 Coenzyme A + 8 H2O + 8 Nicotinamide adenine dinucleotide + 2 Nicotinamide adenine dinucleotide phosphate - reduced + 8 O2 + Octadecynoyl CoA n C182CoA → 9 Acetyl-CoA + 8 Hydrogen peroxide + 6 H+ + 8 Nicotinamide adenine dinucleotide - reduced + 2 Nicotinamide adenine dinucleotide phosphate  (cytosol)
   Genes: EROM_060890-t26_1-p1

25. Fatty acid oxidation
   6 Coenzyme A + 6 H2O + 6 Nicotinamide adenine dinucleotide + 5 O2 + Tetradecenoyl-CoA (n-C14:1CoA) → 7 Acetyl-CoA + 5 Hydrogen peroxide + 6 H+ + 6 Nicotinamide adenine dinucleotide - reduced  (cytosol)
   Genes: EROM_060890-t26_1-p1

26. Fatty acid oxidation
   8 Coenzyme A + 8 H2O + 8 Nicotinamide adenine dinucleotide + Nicotinamide adenine dinucleotide phosphate - reduced + 7 O2 + Octadecynoyl CoA n C182CoA → 9 Acetyl-CoA + 7 Hydrogen peroxide + 7 H+ + 8 Nicotinamide adenine dinucleotide - reduced + Nicotinamide adenine dinucleotide phosphate  (cytosol)
   Genes: EROM_060890-t26_1-p1

27. Fatty acid oxidation
   8 Coenzyme A + 8 H2O + 8 Nicotinamide adenine dinucleotide + 6 O2 + Octadecynoyl CoA n C182CoA → 9 Acetyl-CoA + 6 Hydrogen peroxide + 8 H+ + 8 Nicotinamide adenine dinucleotide - reduced  (cytosol)
   Genes: EROM_060890-t26_1-p1

28. OHPHM6n
   2-Octaprenyl-6-hydroxyphenol (5 repeating units) + S-Adenosyl-L-methionine → 2-Octaprenyl-6-methoxyphenol (5 repeating units) + S-Adenosyl-L-homocysteine + H+  (cytosol)
   Genes: EROM_040420-t26_1-p1

29. CDP diacylglycerol  serine O phosphatidyltransferae  yeast specific  mitochondrial
   0.01 CDPdiacylglycerol yeast specific + Glycerol 3-phosphate → CMP + H+ + 0.01 Phosphatidylglycerophosphate yeast specific  (cytosol)
   Genes: EROM_110720-t26_1-p1

30. Phosphoethanolamine lipid IVa transport via vector periplasm to extracellular
   Periplasmic lipid A binding protein + 1' Phosphoethanolamin lipidIVa → 1' Phosphoethanolamin lipidIVa  (extracellular space)
   Genes: EROM_101420-t26_1-p1

31. Dolichyl phosphate mannose  protein mannosyltransferase  endoplasmic reticular
   Dolichyl phosphate D mannose → Dolichol phosphate C15H27O4P + H+ + Mannan  (cytosol)
   Genes: (EROM_021210-t26_1-p1 and EROM_021210-t26_1-p1) or EROM_021210-t26_1-p1

32. Phosphoglycerate kinase, chloroplast
   3-Phospho-D-glyceroyl phosphate + ADP → 3-Phospho-D-glycerate + ATP  (cytosol)
   Genes: EROM_050290-t26_1-p1

33. Hexanoyl-CoA:acetyl-CoA C-acyltransferase
   3-Oxooctanoyl-CoA + Coenzyme A → Acetyl-CoA + Hexanoyl-CoA (n-C6:0CoA)  (cytosol)
   Genes: EROM_060890-t26_1-p1

34. Deoxyhypusine synthase  cytosolicmitochondrial
   H2O + Ubiquinone 6 + Spermidine → 1 3 Diaminopropane + 4-Aminobutanal + Ubiquinol 6  (cytosol)
   Genes: EROM_091310-t26_1-p1

35. Heme O monooxygenase  mitochondrial
   Heme O C49H56FeN4O5 + Nicotinamide adenine dinucleotide - reduced + O2 → H2O + Heme A C49H55FeN4O6 + Nicotinamide adenine dinucleotide  (cytosol)
   Genes: EROM_070550-t26_1-p1

36. KATp
   3-Oxoacyl-CoA + Coenzyme A → Acetyl-CoA + Acyl-CoA  (cytosol)
   Genes: EROM_060890-t26_1-p1

37. Acetyl CoA C acetyltransferase  octanoyl CoA   peroxisomal
   3-Oxodecanoyl-CoA + Coenzyme A → Acetyl-CoA + Octanoyl-CoA (n-C8:0CoA)  (cytosol)
   Genes: EROM_060890-t26_1-p1

38. Fatty acid oxidation  octanoyl CoA   peroxisomal
   3 Coenzyme A + 3 H2O + 3 Nicotinamide adenine dinucleotide + 3 O2 + Octanoyl-CoA (n-C8:0CoA) → 4 Acetyl-CoA + 3 Hydrogen peroxide + 3 H+ + 3 Nicotinamide adenine dinucleotide - reduced  (cytosol)
   Genes: EROM_060890-t26_1-p1

39. Murein L,D-endopeptidase (murein3px3p) (periplasm)
   H2O + Two disacharide linked murein units, tripeptide crosslinked tripeptide (A2pm->A2pm) (middle of chain) → Two linked disacharide tripeptide murein units (uncrosslinked, middle of chain)  (extracellular space)
   Genes: EROM_060680-t26_1-p1

40. Alcohol dehydrogenase (ethanol, NADP), chloroplast
   Acetaldehyde + H+ + Nicotinamide adenine dinucleotide phosphate - reduced → Ethanol + Nicotinamide adenine dinucleotide phosphate  (cytosol)
   Genes: EROM_010770-t26_1-p1

41. Palmitoyl-CoA:retinol O-acyltransferase (cis-retinol)
   Palmitoyl-CoA (n-C16:0CoA) + 11-cis-Retinol → Coenzyme A + 11-cis-Retinyl palmitate  (cytosol)
   Genes: EROM_100180-t26_1-p1

42. Palmitoyl-CoA:retinol O-acyltransferase (trans-retinol)
   Palmitoyl-CoA (n-C16:0CoA) + All-trans-Retinol → Coenzyme A + All-trans-Retinyl palmitate  (cytosol)
   Genes: EROM_100180-t26_1-p1

43. Acetyl CoA C acyltransferase  decanoyl CoA   peroxisomal
   3-Oxododecanoyl-CoA + Coenzyme A → Acetyl-CoA + Decanoyl-CoA (n-C10:0CoA)  (cytosol)
   Genes: EROM_060890-t26_1-p1

44. Acetyl CoA C acetyltransferase  dodecanoyl   peroxisomal
   3-Oxotetradecanoyl-CoA + Coenzyme A → Acetyl-CoA + Dodecanoyl-CoA (n-C12:0CoA)  (cytosol)
   Genes: EROM_060890-t26_1-p1

45. Acetyl CoA acyltransferase  tetradecanoyl CoA   peroxisomal
   3-Oxohexadecanoyl-CoA + Coenzyme A → Acetyl-CoA + Tetradecanoyl-CoA (n-C14:0CoA)  (cytosol)
   Genes: EROM_060890-t26_1-p1

46. Glycolate dehydrogenase
   Oxidized ferredoxin + Glycolate → Reduced ferredoxin + Glyoxylate  (cytosol)
   Genes: EROM_070550-t26_1-p1

47. Transketolase 2
   D-Erythrose 4-phosphate + D-Xylulose 5-phosphate → Beta-D-Fructose 6-phosphate + Glyceraldehyde 3-phosphate  (cytosol)
   Genes: EROM_060020-t26_1-p1

48. Phosphatidate phosphatase (18:1(11Z)/16:0)
   H2O + 1-(11Z)-octadecenoyl,2-hexadecanoyl-sn-glycerol 3-phosphate → 1,2-Diacyl-sn-glycerol (1-(11Z)-octadecenoyl,2-hexadecanoyl, 18:1(11Z)/16:0) + Phosphate  (cytosol)
   Genes: EROM_101330-t26_1-p1

49. ATP:GDP phosphotransferase, mitochondria
   ATP + GDP + H+ → ADP + GTP  (cytosol)
   Genes: EROM_061520-t26_1-p1

50. Acetyl CoA acyltransferase  tetracosanoyl CoA   peroxisomal
   3 Oxohexacosyl CoA + Coenzyme A → Acetyl-CoA + Tetracosanoyl CoA n C240CoA  (cytosol)
   Genes: EROM_060890-t26_1-p1

51. Fatty acid oxidation  tetradecansoyl CoA   peroxisomal
   3 Coenzyme A + 3 H2O + 3 Nicotinamide adenine dinucleotide + 3 O2 + Tetracosanoyl CoA n C240CoA → 3 Acetyl-CoA + 3 Hydrogen peroxide + 3 H+ + 3 Nicotinamide adenine dinucleotide - reduced + Stearoyl-CoA (n-C18:0CoA)  (cytosol)
   Genes: EROM_060890-t26_1-p1

52. Fructose-bisphosphate aldolase, flagellar
   Beta-D-Fructose 1,6-bisphosphate → Dihydroxyacetone phosphate + Glyceraldehyde 3-phosphate  (cytosol)
   Genes: EROM_010030-t26_1-p1

53. Butanoyl-CoA:acetyl-CoA C-butanoyltransferase
   3-Oxohexanoyl-CoA + Coenzyme A → Acetyl-CoA + Butanoyl-CoA  (cytosol)
   Genes: EROM_060890-t26_1-p1

54. Fructose-bisphosphate aldolase, mitochondria
   Beta-D-Fructose 1,6-bisphosphate → Dihydroxyacetone phosphate + Glyceraldehyde 3-phosphate  (cytosol)
   Genes: EROM_010030-t26_1-p1

55. ATP:dGDP phosphotransferase, mitochondria
   ATP + DGDP + H+ → ADP + DGTP  (cytosol)
   Genes: EROM_061520-t26_1-p1

56. Fatty acid oxidation
   7 Coenzyme A + 7 H2O + Hexadecenoyl-CoA (n-C16:1CoA) + 7 Nicotinamide adenine dinucleotide + Nicotinamide adenine dinucleotide phosphate - reduced + 7 O2 → 8 Acetyl-CoA + 7 Hydrogen peroxide + 6 H+ + 7 Nicotinamide adenine dinucleotide - reduced + Nicotinamide adenine dinucleotide phosphate  (cytosol)
   Genes: EROM_060890-t26_1-p1

57. generic_biomass
   0.1364 L-Alanine + 0.1349 L-Arginine + 0.6245 L-Asparagine + 0.2994 L-Aspartate + 60.01 ATP + 0.0674 L-Cysteine + 0.1353 L-Glutamine + 0.3505 L-Glutamate + 0.1827 Glycine + 0.1063 L-Histidine + 0.3566 L-Isoleucine + 0.3405 L-Leucine + 0.5124 L-Lysine + 0.1019 L-Methionine + 0.1823 L-Phenylalanine + 0.1085 L-Proline + 0.3055 L-Serine + 0.2045 L-Threonine + 0.02095 L-Tryptophan + 0.1379 L-Tyrosine + 0.203 L-Valine → 59.81 ADP + biomass + 59.81 H+ + 59.806 Phosphate  (cytosol)

58. protein aggregate reaction for biomass
   0.1364 L-Alanyl-tRNA(Ala) + 0.1349 L-Arginyl-tRNA(Arg) + 0.6245 L-Asparaginyl-tRNA(Asn) + 0.2994 L-Aspartyl-tRNA(Asp) + 0.0674 L-Cysteinyl-tRNA(Cys) + 0.1 N Formylmethionyl tRNA + 0.1353 L-Glutaminyl-tRNA(Gln) + 0.3505 L-Glutamyl-tRNA(Glu) + 0.1827 Glycyl-tRNA(Gly) + 0.1063 L-Histidyl-tRNA(His) + 0.3566 L-Isoleucyl-tRNA(Ile) + 0.3405 L-Leucyl-tRNA(Leu) + 0.5124 L-Lysine-tRNA (Lys) + 0.1019 L-Methionyl-tRNA (Met) + 0.1823 L-Phenylalanyl-tRNA(Phe) + 0.1085 L-Prolyl-tRNA(Pro) + 0.3055 L-Seryl-tRNA(Ser) + 0.2045 L-Threonyl-tRNA(Thr) + 0.02095 L-Tryptophanyl-tRNA(Trp) + 0.1379 L-Tyrosyl-tRNA(Tyr) + 0.203 L-Valyl-tRNA(Val) → protein  (cytosol)

59. dgl_prod2
   1 2 Diacyl sn glycerol didodecanoyl n C120 → diacyl - phosphatidylglycerol (total)  (cytosol)

60. lipid aggregate reaction for biomass
   0.2 acyl - phosphatidylglycerol (total) + 4 diacyl - phosphatidylglycerol (total) + 35 Phosphatidylcholine (total) + 18 Phosphatidylethanolamine (total) + 1.5 Phosphatidylglycerol (total) + 4.25 Phosphatidylinositol (total) + 0.519 holesterol + 14 Sphingomyelin (generic) + 1.5 triacylglycerols (total) → lipid  (cytosol)

61. dgl_prod8
   1 2 Diacyl sn glycerol dioctadec 11 enoyl n C181 → diacyl - phosphatidylglycerol (total)  (cytosol)

62. dgl_prod3
   1 2 Diacyl sn glycerol ditetradecanoyl n C140 → diacyl - phosphatidylglycerol (total)  (cytosol)

63. dgl_prod6
   1 2 Diacyl sn glycerol dihexadec 9 enoyl n C161 → diacyl - phosphatidylglycerol (total)  (cytosol)

64. dgl_prod7
   1 2 Diacyl sn glycerol dioctadecanoyl n C180 → diacyl - phosphatidylglycerol (total)  (cytosol)

65. dgl_prod4
   1 2 Diacyl sn glycerol ditetradec 7 enoyl n C141 → diacyl - phosphatidylglycerol (total)  (cytosol)

66. dgl_prod1
   diacylglycerols (total) → diacyl - phosphatidylglycerol (total)  (cytosol)